One subsystem of AGORA2 Salmonella enterica subsp enterica serovar Newport str SL254, a genome-scale metabolic model of Salmonella enterica subsp enterica serovar Newport str SL254, version 2.01: 13 reactions and 12 genes.

1. ATP:Pantothenate 4-Phosphotransferase, EC 2.7.1.33
   ATP + pantetheine <-> ADP + H+ + Pantetheine 4-phosphate  (cytosol)
   Genes: 423368.8.4457_7.peg

2. Phosphopantetheine Adenylyltransferase (Ec 2.7.7.3)
   ATP + H+ + Pantetheine 4-phosphate -> Dephospho-CoA + Diphosphate  (cytosol)
   Genes: 423368.8.4021_15.peg

3. Dephospho Coenzyme A Kinase, EC 2.7.1.24
   ATP + Dephospho-CoA -> ADP + CoA + H+  (cytosol)
   Genes: 423368.8.309_12.peg

4. 2 dehydropantoate formaldehyde lyase 3 methyl 2 oxobutanoate forming
   2-Dehydropantoate <-> 3-methyl-2-oxobutanoate + formaldehyde  (cytosol)
   Genes: MB33_RS01735

5. 3-methyl-2-oxobutanoate hydroxymethyltransferase, EC 2.1.2.11
   3-methyl-2-oxobutanoate + H2O + 5,10-Methylenetetrahydrofolate -> 2-Dehydropantoate + 5,6,7,8-Tetrahydrofolate  (cytosol)
   Genes: 423368.8.357.peg

6. 2-dehydropantoate 2-reductase, EC 1.1.1.169
   2-Dehydropantoate + H+ + NADPH -> NADP+ + (R)-Pantoate  (cytosol)
   Genes: 423368.8.2847.peg or 423368.8.617.peg

7. pantothenate synthase, EC 6.3.2.1
   beta-alanine + ATP + (R)-Pantoate -> AMP + H+ + (R)-Pantothenate + Diphosphate  (cytosol)
   Genes: 423368.8.356.peg

8. Pantothenate Kinase, EC 2.7.1.33
   ATP + (R)-Pantothenate -> D-4-Phosphopantothenate + ADP + H+  (cytosol)
   Genes: 423368.8.4457_7.peg

9. Phosphopantothenate-Cysteine Ligase, EC 6.3.2.-, 6.3.2.5
   D-4-Phosphopantothenate + ATP + L-cysteine -> N-((R)-4-Phosphopantothenoyl)-L-cysteine + AMP + H+ + Diphosphate  (cytosol)
   Genes: MB33_RS21915

10. Phosphopantothenoylcysteine Decarboxylase, EC 4.1.1.36
   N-((R)-4-Phosphopantothenoyl)-L-cysteine + H+ -> CO2 + Pantetheine 4-phosphate  (cytosol)
   Genes: 423368.8.4026.peg

11. (R)-4-Phosphopantothenate:L-Cysteine Ligase Ec:6.3.2.5
   D-4-Phosphopantothenate + CTP + L-cysteine -> N-((R)-4-Phosphopantothenoyl)-L-cysteine + CMP + H+ + Diphosphate  (cytosol)
   Genes: 423368.8.4026.peg

12. acyl-carrier protein synthase, EC 2.7.8.7
   apoprotein + CoA -> acyl carrier protein + H+ + adenosine 3,5-bismonophosphate(4-)  (cytosol)
   Genes: MB33_RS05525

13. [acyl-carrier-protein] phosphodiesterase, EC 3.1.4.14
   acyl carrier protein + H2O -> apoprotein + H+ + Pantetheine 4-phosphate  (cytosol)
   Genes: MB33_RS16065

Subsystem: CoA synthesis